Reactions with no subsystem in an organism or community that the file does not name
Subsystem of SRR9274897.asm1 (Gibbons-Lab/2021_microbiome_course_data), a genome-scale metabolic model of an organism or community that the file does not name. It holds 45 reactions and 32 genes.

1. Aryl alcohol dehydrogenase
   NADH + Phenylacetaldehyde ⇌ NAD+ + Phenylethyl alcohol  (cytosol)

2. Phosphoadenylyl selenate reductase  thioredoxin
   3'-Phosphoadenylylselenate + Reduced thioredoxin → 2 H+ + Adenosine 3',5'-bisphosphate + Selenite + Oxidized thioredoxin  (cytosol)
   Genes: k141_131_62 or k141_92_77

3. Phosphomethylpyrimidine synthase
   5-amino-1-(5-phospho-D-ribosyl)imidazole + S-Adenosyl-L-methionine → 4-Amino-2-methyl-5-phosphomethylpyrimidine + Carbon monoxide + 5'-Deoxyadenosine + Formate + H+ + L-Methionine  (cytosol)
   Genes: k141_15_29

4. 4-amino-5-hydroxymethyl-2-methylpyrimidine 5-phosphotransferase (ATP)
   4-Amino-2-methyl-5-phosphomethylpyrimidine + ATP → 2-Methyl-4-amino-5-hydroxymethylpyrimidine diphosphate + ADP + H+  (cytosol)

5. Biomass reaction
   0.000223 10-Formyltetrahydrofolate + 0.513689 L-Alanine + 0.000223 S-Adenosyl-L-methionine + 0.295792 L-Arginine + 0.241055 L-Asparagine + 0.241055 L-Aspartate + 54.1248 ATP + 0.005205 Calcium + 0.005205 Chloride + 0.000576 CoA + 0.0001 Co2+ + 0.133508 CTP + 0.000709 Copper + 0.09158 L-Cysteine + 0.026166 DATP + 0.027017 DCTP + 0.027017 DGTP + 0.026166 DTTP + 0.000223 FAD + 0.006715 Fe2+ + 0.007808 Iron (Fe3+) + 0.26316 L-Glutamine + 0.26316 L-Glutamate + 0.612638 Glycine + 0.215096 GTP + 48.6015 H2O + 0.094738 L-Histidine + 0.290529 L-Isoleucine + 0.195193 Potassium + 0.450531 L-Leucine + 0.343161 L-Lysine + 0.153686 L-Methionine + 0.008675 Magnesium + 0.000223 5,10-Methylenetetrahydrofolate + 0.000691 Manganese + 0.0001 Menaquinol 8 + 0.001831 NAD+ + 0.000447 NADP+ + 0.185265 L-Phenylalanine + 0.221055 L-Proline + 0.000223 Pyridoxal 5'-phosphate + 0.000223 Riboflavin C17H20N4O6 + 0.215792 L-Serine + 0.004338 Sulfate + 0.000223 5,6,7,8-Tetrahydrofolate + 0.000223 Thiamine diphosphate + 0.253687 L-Threonine + 0.056843 L-Tryptophan + 0.137896 L-Tyrosine + 0.1 Undecaprenyl-diphospho-N-acetylmuramoyl-(N-acetylglucosamine)-L-ala-D-glu-meso-2,6-diaminopimeloyl-D-ala-D-ala + 0.144104 UTP + 0.423162 L-Valine + 0.000341 Zinc → 53.95 ADP + 53.95 H+ + 53.9457 Phosphate + 0.773903 Diphosphate  (cytosol)

6. Alcohol dehydrogenase  forward rxn  ethanol   acetaldehyde
   Ethanol + Pyrroloquinoline-quinone → Acetaldehyde + Reduced pyrroloquinoline-quinone  (periplasm)

7. Anthranilate synthase (NH3)
   Chorismate + Ammonia → Anthranilate + H2O + Pyruvate  (cytosol)
   Genes: k141_168_33 and k141_168_34

8. Pyruvate acetaldehydetransferase (decarboxylating)
   2 H+ + Pyruvate + Thiamine diphosphate → 2-(alpha-Hydroxyethyl)thiamine diphosphate + CO2  (cytosol)
   Genes: k141_139_95 and k141_139_96

9. 2-aceto-2-hydroxybutanoate synthase
   2-(alpha-Hydroxyethyl)thiamine diphosphate + 2-Oxobutanoate → (S)-2-Aceto-2-hydroxybutanoate + H+ + Thiamine diphosphate  (cytosol)
   Genes: k141_139_95 and k141_139_96

10. Acetolactate synthase
   2-(alpha-Hydroxyethyl)thiamine diphosphate + Pyruvate → (S)-2-Acetolactate + H+ + Thiamine diphosphate  (cytosol)
   Genes: k141_139_95 and k141_139_96

11. L-alanine dehydrogenase
   2 H+ + NADH + Ammonia + Pyruvate → L-Alanine + H2O + NAD+  (cytosol)
   Genes: k141_105_49

12. L-aspartate oxidase (deaminating; oxaloacetate)
   L-Aspartate + H2O + O2 → Hydrogen peroxide + H+ + Ammonia + Oxaloacetate  (cytosol)
   Genes: k141_48_41

13. CTP synthase (NH3)
   ATP + Ammonia + UTP → ADP + CTP + H+ + Phosphate  (cytosol)
   Genes: k141_80_50

14. Cysteine lyase (nadph)
   L-Cysteine + H+ + NADPH → L-Alanine + Hydrogen sulfide + NADP+  (cytosol)
   Genes: k141_170_175

15. Diaminohydroxyphosphoribosylaminopyrimidine deaminase
   2 5 Diamino 6 hydroxy 4 5 phosphoribosylamino pyrimidine + H2O → 5-Amino-6-(5'-phosphoribosylamino)uracil + Ammonia  (cytosol)
   Genes: k141_53_21

16. FGFT
   N2-Formyl-N1-(5-phospho-D-ribosyl)glycinamide + 2 H+ + 5,6,7,8-Tetrahydrofolate → N1-(5-Phospho-D-ribosyl)glycinamide + H2O + 5,10-Methenyltetrahydrofolate  (cytosol)
   Genes: k141_122_60 or k141_170_110

17. Aldose 1 epimerase
   D-Galactose ⇌ Alpha D galactose  (cytosol)
   Genes: k141_37_28

18. Galactokinase
   Alpha D galactose + ATP → ADP + Alpha-D-Galactose 1-phosphate + H+  (cytosol)
   Genes: k141_92_18

19. Glutamine synthetase
   ATP + L-Glutamate + Ammonia → ADP + L-Glutamine + Phosphate  (cytosol)
   Genes: k141_117_2 or k141_167_238

20. Glutamyl tRNA synthetase
   ATP + L-Glutamate + TRNA (Glu) → AMP + L-Glutamyl-tRNA(Glu) + Diphosphate  (cytosol)
   Genes: k141_115_12

21. Carboxylic acid dissociation
   H+ + Bicarbonate ⇌ Carbonic acid  (cytosol)
   Genes: none (spontaneous)

22. Histidinol dehydrogenase
   L-Histidinol + NAD+ → 2 H+ + L-Histidinal + NADH  (cytosol)
   Genes: k141_167_130

23. Histidinal dehydrogenase
   H2O + L-Histidinal + NAD+ → H+ + L-Histidine + NADH  (cytosol)
   Genes: k141_167_130

24. Hydroxymethylbilane synthase
   H2O + 4 Porphobilinogen → 4 H+ + Hydroxymethylbilane + 4 Ammonia  (cytosol)

25. 2C-methyl-D-erythritol 2,4 cyclodiphosphate dehydratase (FRDX)
   2-C-methyl-D-erythritol 2,4-cyclodiphosphate + 2 Reduced ferredoxin + H+ → 2 Oxidized ferredoxin + 1-hydroxy-2-methyl-2-(E)-butenyl 4-diphosphate + H2O  (cytosol)
   Genes: k141_162_23

26. NADH peroxidase, EC 1.11.1.1
   Hydrogen peroxide + H+ + NADH → 2 H2O + NAD+  (cytosol)
   Genes: k141_121_37 or (k141_170_53 and k141_170_54)

27. NADH oxidase, EC 1.6.3.1, 1.6.3.3
   H+ + NADH + O2 → Hydrogen peroxide + NAD+  (cytosol)
   Genes: k141_121_37

28. Pyrodoxine-5-phosphate synthase a
   NAD+ + O-Phospho-4-hydroxy-L-threonine → 2-Amino-3-oxo-4-phosphonooxybutyrate + H+ + NADH  (cytosol)
   Genes: k141_167_202

29. Pyrodoxine-5-phosphate synthase b
   2-Amino-3-oxo-4-phosphonooxybutyrate + H+ → 3-Amino-2-oxopropyl phosphate + CO2  (cytosol)

30. Pyrodoxine-5-phosphate synthase c
   3-Amino-2-oxopropyl phosphate + 1-deoxy-D-xylulose 5-phosphate ⇌ 2 H2O + H+ + Pyridoxine 5'-phosphate + Phosphate  (cytosol)
   Genes: k141_173_3

31. Phosphonate hydrogenase (periplasm)
   H2O + Phosphonate → Hydrogen + Phosphate  (periplasm)
   Genes: k141_173_34

32. Prenyl transferase
   Farnesyl diphosphate + 4 Isopentenyl diphosphate → All-trans-Heptaprenyl diphosphate + 4 Diphosphate  (cytosol)
   Genes: k141_170_16

33. Tryptophan synthase
   C'-(3-Indolyl)-glycerol 3-phosphate → Glyceraldehyde 3-phosphate + Indole  (cytosol)
   Genes: k141_168_32 and k141_168_38

34. Tryptophan synthase
   Indole + L-Serine ⇌ H2O + L-Tryptophan  (cytosol)
   Genes: k141_168_32 and k141_168_38

35. Aromatic amino acid aminotransferase phenylalanine
   Indolepyruvate + L-Phenylalanine ⇌ Phenylpyruvate + L-Tryptophan  (cytosol)
   Genes: k141_124_12

36. Aromatic amino acid aminotransferase phenylalanine
   4-Methyl-2-oxopentanoate + L-Phenylalanine ⇌ L-Leucine + Phenylpyruvate  (cytosol)
   Genes: k141_124_12

37. Aromatic amino acid aminotransferase tryptophan
   4-Methyl-2-oxopentanoate + L-Tryptophan ⇌ Indolepyruvate + L-Leucine  (cytosol)
   Genes: k141_124_12

38. Aromatic amino acid aminotransferase tryptophan
   (S)-3-Methyl-2-oxopentanoate + L-Tryptophan ⇌ L-Isoleucine + Indolepyruvate  (cytosol)
   Genes: k141_124_12

39. Aromatic amino acid aminotransferase phenylalanine
   (S)-3-Methyl-2-oxopentanoate + L-Phenylalanine ⇌ L-Isoleucine + Phenylpyruvate  (cytosol)
   Genes: k141_124_12

40. Aromatic amino acid aminotransferase tyrosine
   (S)-3-Methyl-2-oxopentanoate + L-Tyrosine ⇌ 3-(4-Hydroxyphenyl)pyruvate + L-Isoleucine  (cytosol)
   Genes: k141_124_12

41. Aromatic amino acid aminotransferase tyrosine
   4-Methyl-2-oxopentanoate + L-Tyrosine ⇌ 3-(4-Hydroxyphenyl)pyruvate + L-Leucine  (cytosol)
   Genes: k141_124_12

42. Aromatic amino acid aminotransferase tyrosine
   Phenylpyruvate + L-Tyrosine ⇌ 3-(4-Hydroxyphenyl)pyruvate + L-Phenylalanine  (cytosol)
   Genes: k141_124_12

43. Aromatic amino acid aminotransferase tyrosine
   Indolepyruvate + L-Tyrosine ⇌ 3-(4-Hydroxyphenyl)pyruvate + L-Tryptophan  (cytosol)
   Genes: k141_124_12

44. Glycine oxidoreductase (NADH)
   Glyoxylate + 2 H+ + NADH + Ammonia → Glycine + H2O + NAD+  (cytosol)
   Genes: k141_105_49

45. Glycine oxidase
   Glycine + H2O + O2 → Glyoxylate + Hydrogen peroxide + H+ + Ammonia  (cytosol)
   Genes: k141_15_30

Genes: k141_139_95, k141_139_96, k141_131_62, k141_92_77, k141_15_29, k141_105_49, k141_168_33, k141_168_34, k141_48_41, k141_80_50, k141_170_175, k141_53_21, k141_122_60, k141_170_110, k141_92_18, k141_37_28, k141_117_2, k141_167_238, k141_115_12, k141_15_30, k141_167_130, k141_162_23, k141_121_37, k141_170_53, k141_170_54, k141_167_202, k141_173_3, k141_173_34, k141_170_16, k141_168_32, k141_168_38, k141_124_12